One subsystem of KBase model GCF_000755145.1, a genome-scale metabolic model of Treponema putidum: 13 reactions and 3 genes.
The model file names no subsystems; reactions are grouped by the subsystem or pathway that their identifiers have in BiGG, VMH, KEGG or MetaCyc, so a group may be only a fragment of its pathway.

1. CoA:apo-[acyl-carrier-protein] pantetheinephosphotransferase, EC 2.7.8.-, 2.7.8.7
   CoA + apo-ACP <-> Adenosine 3-5-bisphosphate + ACP  (cytosol)
   Genes: JO40_RS08340

2. acyl carrier protein synthase, mitochondrial
   Adenosine 3-5-bisphosphate + 2 H+ + Phosphopantetheine -> H2O + CoA  (cytosol)

3. pyruvate:pyruvate acetaldehydetransferase (decarboxylating), EC 2.2.1.6
   2 Pyruvate + H+ -> CO2 + ALCTT  (cytosol)

4. 2,3-Dihydroxy-3-methylbutanoate:NADP+ oxidoreductase (isomerizing), EC 1.1.1.86
   NADPH + H+ + ALCTT -> NADP + 2,3-Dihydroxy-isovalerate  (cytosol)

5. 2,3-Dihydroxy-3-methylbutanoate hydro-lyase, EC 4.2.1.9
   2,3-Dihydroxy-isovalerate -> H2O + 3-Methyl-2-oxobutanoate  (cytosol)

6. 5,10-Methylenetetrahydrofolate:3-methyl-2-oxobutanoate hydroxymethyltransferase, EC 2.1.2.11
   H2O + 3-Methyl-2-oxobutanoate + 5-10-Methylenetetrahydrofolate -> Tetrahydrofolate + 2-Dehydropantoate  (cytosol)

7. (R)-Pantoate:NADP+ 2-oxidoreductase, EC 1.1.1.169
   NADPH + H+ + 2-Dehydropantoate -> NADP + Pantoate  (cytosol)

8. Pantothenate amidohydrolase, EC 3.5.1.22
   beta-Alanine + Pantoate -> H2O + PAN  (cytosol)

9. ATP:pantothenate 4'-phosphotransferase, EC 2.7.1.33
   ATP + PAN -> ADP + H+ + 4-phosphopantothenate  (cytosol)

10. (R)-4'-Phosphopantothenate:L-cysteine ligase, EC 6.3.2.5, 6.3.2.51
   ATP + L-Cysteine + 4-phosphopantothenate -> PPi + AMP + 2 H+ + (R)-4'-Phosphopantothenoyl-L-cysteine  (cytosol)

11. N-[(R)-4'-Phosphopantothenoyl]-L-cysteine carboxy-lyase, EC 4.1.1.36
   H+ + (R)-4'-Phosphopantothenoyl-L-cysteine -> CO2 + Phosphopantetheine  (cytosol)

12. ATP:pantetheine-4'-phosphate adenylyltransferase, EC 2.7.7.3
   ATP + Phosphopantetheine <-> PPi + Dephospho-CoA  (cytosol)
   Genes: JO40_RS09040

13. ATP:dephospho-CoA 3'-phosphotransferase, EC 2.7.1.24
   ATP + Dephospho-CoA -> ADP + CoA + H+  (cytosol)
   Genes: JO40_RS10960

Genes: JO40_RS10960, JO40_RS09040, JO40_RS08340

Subsystem: Pantothenate and CoA biosynthesis